L_lactis_NZ9000 (DriesClose/Validation-PaRMMoSaHN): folate polyglutamylation
Organism: an organism or community that the file does not name
7 reactions and 3 genes.

- ATP + L-Glutamate + Dihydropteroate -> Phosphate + H+ + ADP + Dihydrofolate in the cytosol. 7,8-dihydropteroate:L-glutamate ligase (ADP-forming) (EC 6.3.2.12), encoded by KDHFCO_06995.
- ATP + L-Glutamate + Tetrahydrofolate -> Phosphate + H+ + ADP + THF-L-glutamate in the cytosol. Tetrahydrofolate:L-glutamate gamma-ligase (ADP-forming) (EC 6.3.2.17), encoded by KDHFCO_06995.
- ATP + Formate + Tetrahydrofolate -> Phosphate + ADP + 10-Formyltetrahydrofolate in the cytosol. Formate:tetrahydrofolate ligase (ADP-forming) (EC 6.3.4.3), encoded by KDHFCO_08270.
- ATP + L-Glutamate + 10-Formyltetrahydrofolate -> Phosphate + H+ + ADP + 10-Formyl-THF-L-glutamate in the cytosol. 10-Formyltetrahydrofolate:L-glutamate ligase (ADP-forming) (EC 6.3.2.12), encoded by KDHFCO_06995.
- ATP + L-Glutamate + 10-Formyl-THF-L-glutamate -> Phosphate + H+ + ADP + 10-Formyl-THF-polyglutamate in the cytosol. 10-Formyltetrahydrofolyl L-glutamate:L-glutamate gamma-ligase (ADP-forming) (EC 6.3.2.17), encoded by KDHFCO_06995.
- H2O + Glycine + 5-10-Methylenetetrahydrofolate <-> L-Serine + Tetrahydrofolate in the cytosol. 5,10-Methylenetetrahydrofolate:glycine hydroxymethyltransferase (EC 2.1.2.1), encoded by KDHFCO_02995.
- L-Serine + H4MPT -> H2O + Glycine + 5,10-Methylenetetrahydromethanopterin in the cytosol. 5,10-methylenetetrahydromethanopterin:glycine hydroxymethyltransferase (EC 2.1.2.1), encoded by KDHFCO_02995. Closed in the default model.